Inorganic Ion Transport and Metabolism in Escherichia coli str. K-12 substr. MG1655
Subsystem of iAF1260 (SysBioChalmers/nomenclature-toolbox), a genome-scale metabolic model of Escherichia coli str. K-12 substr. MG1655. It holds 105 reactions and 74 genes.

- Silver [cytosol] + H+ [extracellular space] -> Silver [extracellular space] + H+ [cytosol]. Silver transport out via proton antiport, encoded by cusB and cusC and cusA and cusF.
- 2 Aerobactin + Flavin adenine dinucleotide reduced -> 2 Aerobactin minus Fe3 + Flavin adenine dinucleotide oxidized + 2 Fe2+ + 2 H+ in the cytosol. Aerobactin reductase, no gene assigned.
- Aerobactin minus Fe3 [cytosol] + H+ [periplasm] -> Aerobactin minus Fe3 [periplasm] + H+ [cytosol]. Aerobactin secretion (to periplasm), no gene assigned.
- Fe2+ [cytosol] + H+ [periplasm] -> Fe2+ [periplasm] + H+ [cytosol]. Iron (Fe+2) transport out via proton antiport (periplasm), encoded by fieF.
- ATP [cytosol] + Fe2+ [periplasm] + H2O [cytosol] -> ADP [cytosol] + Fe2+ [cytosol] + H+ [cytosol] + Phosphate [cytosol]. Iron (II) transport via ABC system (periplasm), encoded by feoB.
- Fe2+ [periplasm] + H+ [periplasm] -> Fe2+ [cytosol] + H+ [cytosol]. Iron (II) transport in via proton symport (periplasm), encoded by mntH.
- Fe2+ [periplasm] -> Fe2+ [cytosol]. Iron (+2) transport in via permease (no H+), encoded by zupT.
- 4 Fe2+ + 4 H+ + O2 -> 4 Fe3+ + 2 H2O in the periplasm. Ferroxidase (EC 1.16.3.1), encoded by cueO.
- ATP [cytosol] + Fe3+ [periplasm] + H2O [cytosol] -> ADP [cytosol] + Fe3+ [cytosol] + H+ [cytosol] + Phosphate [cytosol]. Iron (III) transport via ABC system (periplasm to cytoplasm) (EC 3.6.3.30), no gene assigned.
- 2 Aerobactin + Reduced FMN -> 2 Aerobactin minus Fe3 + 2 Fe2+ + FMN + 2 H+ in the cytosol. Aerobactin reductase, no gene assigned.
- 2 Aerobactin + Reduced riboflavin -> 2 Aerobactin minus Fe3 + 2 Fe2+ + 2 H+ + Riboflavin in the cytosol. Aerobactin reductase, no gene assigned.
- Aerobactin minus Fe3 + Fe3+ -> Aerobactin in the extracellular space. Aerobactin Fe-loading reaction (spontaneous), spontaneous (no gene).
- Arsenate + 2 Reduced glutathione -> Arsenite + Oxidized glutathione + H2O in the cytosol. Arsenate reductase (EC 1.20.4.1), encoded by arsC and grxB.
- Calcium [cytosol] + H+ [periplasm] -> Calcium [periplasm] + H+ [cytosol]. Calcium (Ca+2) transport out via proton antiport (periplasm), encoded by chaA.
- Calcium [cytosol] + Sodium [periplasm] <-> Calcium [periplasm] + Sodium [cytosol]. Calcium / sodium antiporter (1:1), encoded by yrbG.
- 2 Chloride [periplasm] + H+ [cytosol] -> 2 Chloride [cytosol] + H+ [periplasm]. Chloride transport out via proton antiport (2:1) (periplasm), encoded by clcB or clcA.
- 2 Coprogen + Flavin adenine dinucleotide reduced -> 2 Coprogen unloaded (no Fe(III)) + Flavin adenine dinucleotide oxidized + 2 Fe2+ + 2 H+ in the cytosol. Coprogen(Fe(III)) reductase, no gene assigned.
- Coprogen unloaded (no Fe(III)) [cytosol] + H+ [periplasm] -> Coprogen unloaded (no Fe(III)) [periplasm] + H+ [cytosol]. Coprogen unloaded secretion, no gene assigned.
- Coprogen unloaded (no Fe(III)) [periplasm] + H+ [periplasm] -> Coprogen unloaded (no Fe(III)) [extracellular space] + H+ [cytosol]. Coprogen unloaded secretion (extracellular), no gene assigned.
- Coprogen unloaded (no Fe(III)) + Fe3+ -> Coprogen in the extracellular space. Coprogen Fe-loading reaction (spontaneaous), spontaneous (no gene).
- 2 Coprogen + Reduced FMN -> 2 Coprogen unloaded (no Fe(III)) + 2 Fe2+ + FMN + 2 H+ in the cytosol. Coprogen(Fe(III)) reductase, no gene assigned.
- 2 Coprogen + Reduced riboflavin -> 2 Coprogen unloaded (no Fe(III)) + 2 Fe2+ + 2 H+ + Riboflavin in the cytosol. Coprogen(Fe(III)) reductase, no gene assigned.
- ATP [cytosol] + Cu+ [cytosol] + H2O [cytosol] -> ADP [cytosol] + Cu+ [periplasm] + H+ [cytosol] + Phosphate [cytosol]. Copper (Cu +1) ABC transporter (periplasm) (EC 3.6.3.54), encoded by copA.
- 4 Cu+ + 4 H+ + O2 -> 4 Cu2+ + 2 H2O in the periplasm. Cuprous Oxidase (Cu+1) (EC 1.16.3), encoded by cueO.
- Cu2+ [periplasm] -> Cu2+ [cytosol]. Copper transport in via permease (no H+), encoded by zupT.
- ATP [cytosol] + Cu2+ [cytosol] + H2O [cytosol] -> ADP [cytosol] + Cu2+ [periplasm] + H+ [cytosol] + Phosphate [cytosol]. Copper (Cu+2) ABC transporter (periplasm) (EC 3.6.3, 3.6.3.4), encoded by zntA.
- Hydrogen cyanide + Thiosulfate -> H+ + Sulfite + Thiocyanate in the periplasm. Cyanide sulfurtransferase (periplasmic) (EC 2.8.1.1), encoded by pspE.
- Reduced FMN + Isethionic acid + O2 -> FMN + Glycolaldehyde + H2O + H+ + Sulfite in the cytosol. FMNH2-dependent monooxygenase (EC 1.14.14.5), encoded by ssuD.
- Reduced FMN + Methanesulfonate + O2 -> Formaldehyde + FMN + H2O + H+ + Sulfite in the cytosol. FMNH2-dependent monooxygenase (methanesulfonate) (EC 1.14.14.34, 1.14.14.5, 1.14.14.), encoded by ssuD.
- Ethanesulfonate + Reduced FMN + O2 -> Acetaldehyde + FMN + H2O + H+ + Sulfite in the cytosol. FMNH2-dependent monooxygenase (ethanesulfonate), encoded by ssuD.
- Butanesulfonate + Reduced FMN + O2 -> Butanal + FMN + H2O + H+ + Sulfite in the cytosol. FMNH2-dependent monooxygenase (butanesulfonate) (EC 1.14.14.5), encoded by ssuD.
- Reduced FMN + O2 + Sulfoacetate -> FMN + Glyoxylate + H2O + H+ + Sulfite in the cytosol. FMNH2-dependent monooxygenase (sulfoacetate), encoded by ssuD.
- ATP [cytosol] + Fe(III)dicitrate [periplasm] + H2O [cytosol] -> ADP [cytosol] + 2 Citrate [cytosol] + Fe3+ [cytosol] + H+ [cytosol] + Phosphate [cytosol]. Iron transport from ferric-dicitrate via ABC system (periplasm), encoded by fecC and fecD and fecB and fecE.
- ATP [cytosol] + Ferric 2,3-dihydroxybenzoylserine [periplasm] + H2O [cytosol] -> ADP [cytosol] + Ferric 2,3-dihydroxybenzoylserine [cytosol] + H+ [cytosol] + Phosphate [cytosol]. Ferric 2,3-dihydroxybenzoylserine transport via ABC system (periplasm), encoded by fepD and fepG and fepC and fepB.
- Ferric 2,3-dihydroxybenzoylserine -> 2,3-dihydroxybenzoylserine + Fe3+ in the cytosol. Release of Fe(III) from ferric 2,3-dihydroxybenzoylserine, no gene assigned.
- ATP [cytosol] + Fe(III)hydroxamate [periplasm] + H2O [cytosol] -> ADP [cytosol] + Fe(III)hydroxamate [cytosol] + H+ [cytosol] + Phosphate [cytosol]. Ferric-dicitrate transport via ABC system (periplasm), encoded by fhuB and fhuD and fhuC.
- Flavin adenine dinucleotide reduced + 2 Fe(III)hydroxamate -> Flavin adenine dinucleotide oxidized + 2 Fe2+ + 2 Fe(III)hydoxamate, unloaded + 2 H+ in the cytosol. Fe(III)hydroxamate reductase, no gene assigned.
- Fe(III)hydoxamate, unloaded [cytosol] + H+ [periplasm] -> Fe(III)hydoxamate, unloaded [periplasm] + H+ [cytosol]. Fe(III)hydroxamate unloaded secretion, no gene assigned.
- Fe(III)hydoxamate, unloaded [periplasm] + H+ [periplasm] -> Fe(III)hydoxamate, unloaded [extracellular space] + H+ [cytosol]. Fe(III)hydroxamate unloaded secretion (extracellular), no gene assigned.
- Fe3+ + Fe(III)hydoxamate, unloaded -> Fe(III)hydroxamate in the extracellular space. Fe(III) hydroxamate Fe-loading reaction (spontaneaous), spontaneous (no gene).
- 2 Fe(III)hydroxamate + Reduced FMN -> 2 Fe2+ + 2 Fe(III)hydoxamate, unloaded + FMN + 2 H+ in the cytosol. Fe(III)hydroxamate reductase, no gene assigned.
- 2 Fe(III)hydroxamate + Reduced riboflavin -> 2 Fe2+ + 2 Fe(III)hydoxamate, unloaded + 2 H+ + Riboflavin in the cytosol. Fe(III)hydroxamate reductase, no gene assigned.
- ATP [cytosol] + Ferrichrome [periplasm] + H2O [cytosol] -> ADP [cytosol] + Ferrichrome [cytosol] + H+ [cytosol] + Phosphate [cytosol]. Ferrichrome transport via ABC system (periplasm) (EC 3.6.3.34), encoded by fhuD and fhuB and fhuC.
- Flavin adenine dinucleotide reduced + 2 Ferrichrome -> Flavin adenine dinucleotide oxidized + 2 Fe2+ + 2 Ferrichrome minus Fe(III) + 2 H+ in the cytosol. Ferrichrome reductase, no gene assigned.
- Ferrichrome minus Fe(III) [cytosol] + H+ [periplasm] -> Ferrichrome minus Fe(III) [periplasm] + H+ [cytosol]. Ferrichrome (minus Fe) secretion (to periplasm), no gene assigned.
- Ferrichrome minus Fe(III) [periplasm] + H+ [periplasm] -> Ferrichrome minus Fe(III) [extracellular space] + H+ [cytosol]. Ferrichrome (minus Fe) secretion (to extracellular), no gene assigned.
- Fe3+ + Ferrichrome minus Fe(III) -> Ferrichrome in the extracellular space. Ferrichrome Fe(III)-loading reaction (spontaneous), spontaneous (no gene).
- 2 Ferrichrome + Reduced FMN -> 2 Fe2+ + 2 Ferrichrome minus Fe(III) + FMN + 2 H+ in the cytosol. Ferrichrome reductase, no gene assigned.
- 2 Ferrichrome + Reduced riboflavin -> 2 Fe2+ + 2 Ferrichrome minus Fe(III) + 2 H+ + Riboflavin in the cytosol. Ferrichrome reductase, no gene assigned.
- ATP [cytosol] + Fe-enterobactin [periplasm] + H2O [cytosol] -> ADP [cytosol] + Fe-enterobactin [cytosol] + H+ [cytosol] + Phosphate [cytosol]. Fe-enterobactin transport via ABC system (periplasm) (EC 3.6.3.34), encoded by fepD and fepG and fepC and fepB.
- Fe-enterobactin + 3 H2O -> 3 2,3-dihydroxybenzoylserine + Fe3+ + 3 H+ in the cytosol. Enterochelin Esterase (Fe containing), encoded by fes.
- Flavin adenine dinucleotide reduced + 2 Fe-enterobactin -> 2 Enterochelin + Flavin adenine dinucleotide oxidized + 2 Fe2+ + 2 H+ in the cytosol. Fe-enterobactin reduction (Fe(III)-unloading), no gene assigned.
- Enterochelin + 3 H2O -> 3 2,3-dihydroxybenzoylserine + 3 H+ in the cytosol. Enterochelin Esterase (EC 3.1.1), encoded by fes.
- 2 Fe-enterobactin + Reduced FMN -> 2 Enterochelin + 2 Fe2+ + FMN + 2 H+ in the cytosol. Fe-enterobactin reduction (Fe(III)-unloading), no gene assigned.
- 2 Fe-enterobactin + Reduced riboflavin -> 2 Enterochelin + 2 Fe2+ + 2 H+ + Riboflavin in the cytosol. Fe-enterobactin reduction (Fe(III)-unloading), no gene assigned.
- Enterochelin [periplasm] + H+ [periplasm] -> Enterochelin [extracellular space] + H+ [cytosol]. Enterochelin transport (secretion periplasm), no gene assigned.
- Enterochelin + Fe3+ -> Fe-enterobactin in the extracellular space. Enterobactin Fe(III) binding (spontaneous), spontaneous (no gene).
- ATP [cytosol] + Ferroxamine [periplasm] + H2O [cytosol] -> ADP [cytosol] + Ferroxamine [cytosol] + H+ [cytosol] + Phosphate [cytosol]. Ferroxamine transport via ABC system (periplasm), encoded by fhuB and fhuD and fhuC.
- Flavin adenine dinucleotide reduced + 2 Ferroxamine -> Flavin adenine dinucleotide oxidized + 2 Fe2+ + 2 Ferroxamine minus Fe(3) + 2 H+ in the cytosol. Ferroxamine reductase, no gene assigned.
- Ferroxamine minus Fe(3) [cytosol] + H+ [periplasm] -> Ferroxamine minus Fe(3) [periplasm] + H+ [cytosol]. Ferroxamine (minus Fe3) secretion (to periplasm), no gene assigned.
- Ferroxamine minus Fe(3) [periplasm] + H+ [periplasm] -> Ferroxamine minus Fe(3) [extracellular space] + H+ [cytosol]. Ferroxamine (minus Fe3) secretion (to extracellular), no gene assigned.
- Fe3+ + Ferroxamine minus Fe(3) -> Ferroxamine in the extracellular space. Ferroxamine Fe3-loading reaction (spontaneous), spontaneous (no gene).
- 2 Ferroxamine + Reduced FMN -> 2 Fe2+ + 2 Ferroxamine minus Fe(3) + FMN + 2 H+ in the cytosol. Ferroxamine reductase, no gene assigned.
- 2 Ferroxamine + Reduced riboflavin -> 2 Fe2+ + 2 Ferroxamine minus Fe(3) + 2 H+ + Riboflavin in the cytosol. Ferroxamine reductase, no gene assigned.
- Hydrogen sulfide + 2 O2 -> 2 H+ + Sulfate in the cytosol. Hydrogen sulfide oxidation, no gene assigned.
- ATP [cytosol] + H2O [cytosol] + Hg2+ [cytosol] -> ADP [cytosol] + H+ [cytosol] + Hg2+ [periplasm] + Phosphate [cytosol]. Mercury (Hg+2) ABC transporter (periplasm), encoded by zntA.
- H+ [periplasm] + Hg2+ [cytosol] -> H+ [cytosol] + Hg2+ [periplasm]. Mercury (Hg+2) transport out via proton antiport (periplasm), encoded by fieF.
- 2 H+ [cytosol] + Magnesium [periplasm] <-> 2 H+ [periplasm] + Magnesium [cytosol]. Magnesium (Mg+2) transport in/out via proton antiport (periplasm), no gene assigned.
- Magnesium [periplasm] -> Magnesium [cytosol]. Magnesium (+2) transport in via diffusion, encoded by corA.
- ATP [cytosol] + H2O [cytosol] + Magnesium [periplasm] -> ADP [cytosol] + H+ [cytosol] + Magnesium [cytosol] + Phosphate [cytosol]. Magnesium (Mg+2) ABC transporter (ubtake, periplasm) (EC 3.6.3.2), encoded by mgtA.
- ATP [cytosol] + H2O [cytosol] + Molybdate [periplasm] -> ADP [cytosol] + H+ [cytosol] + Molybdate [cytosol] + Phosphate [cytosol]. Molybdate transport via ABC system (periplasm) (EC 3.6.3.29), encoded by (cysA and cysP and cysW and cysU) or (cysA and cysW and sbp and cysU) or (modB and modA and modC).
- Nitrous oxide [periplasm] <-> Nitrous oxide [cytosol]. Nitrious oxide transport (diffusion), spontaneous (no gene).
- 3 H+ [periplasm] + 2 Sodium [cytosol] -> 3 H+ [cytosol] + 2 Sodium [periplasm]. Sodium proton antiporter (H:NA is 1.5) (periplasm), encoded by nhaB.
- 2 H+ [periplasm] + Sodium [cytosol] -> 2 H+ [cytosol] + Sodium [periplasm]. Sodium proton antiporter (H:NA is 2) (periplasm), encoded by nhaA.
- H+ [periplasm] + Sodium [cytosol] -> H+ [cytosol] + Sodium [periplasm]. Sodium transport out via proton antiport (cytoplasm to periplasm), encoded by mdfA or chaA.
- Ammonium [periplasm] <-> Ammonium [cytosol]. Ammonia reversible transport (periplasm), encoded by amtB (can also be spontaneous).
- Nitric oxide [periplasm] <-> Nitric oxide [cytosol]. NO transport (diffusion), spontaneous (no gene).
- O2 [periplasm] <-> O2 [cytosol]. O2 transport via diffusion (periplasm), spontaneous (no gene).
- H+ [periplasm] + Phosphate [periplasm] <-> H+ [cytosol] + Phosphate [cytosol]. Phosphate reversible transport via symport (periplasm), encoded by pitA or pitB.
- ATP [cytosol] + H2O [cytosol] + Phosphate [periplasm] -> ADP [cytosol] + H+ [cytosol] + 2 Phosphate [cytosol]. Phosphate transport via ABC system (uptake, periplasm) (EC 3.6.3.27), encoded by pstB and pstC and pstA and pstS.
- Sulfur dioxide [periplasm] <-> Sulfur dioxide [cytosol]. SO2 transport via diffusion (periplasm), spontaneous (no gene).
- ATP [cytosol] + H2O [cytosol] + Sulfate [periplasm] -> ADP [cytosol] + H+ [cytosol] + Phosphate [cytosol] + Sulfate [cytosol]. Sulfate transport via ABC system (periplasm) (EC 3.6.3.25), encoded by (cysA and cysW and sbp and cysU) or (cysP and cysA and cysW and cysU) or (modB and modA and modC).
- ATP [cytosol] + H2O [cytosol] + Thiosulfate [periplasm] -> ADP [cytosol] + H+ [cytosol] + Phosphate [cytosol] + Thiosulfate [cytosol]. Thiosulfate transport via ABC system (periplasm) (EC 3.6.3.25), encoded by (cysP and cysA and cysW and cysU) or (cysA and cysW and sbp and cysU).
- ATP [cytosol] + H2O [cytosol] + Tungstate [periplasm] -> ADP [cytosol] + H+ [cytosol] + Phosphate [cytosol] + Tungstate [cytosol]. Tungstate transport via ABC system (periplasm) (EC 3.6.3.55), encoded by modB and modA and modC.
- ATP [cytosol] + Cadmium [cytosol] + H2O [cytosol] -> ADP [cytosol] + Cadmium [periplasm] + H+ [cytosol] + Phosphate [cytosol]. Cadmium (Cd+2) ABC transporter (periplasm) (EC 3.6.3.3, 3.6.3.46), encoded by zntA.
- Cadmium [periplasm] -> Cadmium [cytosol]. Cadmium (+2) transport in via permease (no H+), encoded by zupT.
- Cadmium [cytosol] + H+ [periplasm] -> Cadmium [periplasm] + H+ [cytosol]. Cadmium (Cd+2) transport out via proton antiport (periplasm), encoded by zitB or fieF.
- ATP [cytosol] + Co2+ [cytosol] + H2O [cytosol] -> ADP [cytosol] + Co2+ [periplasm] + H+ [cytosol] + Phosphate [cytosol]. Cobalt (Co+2) ABC transporter (periplasm), encoded by zntA.
- Co2+ [periplasm] -> Co2+ [cytosol]. Cobalt transport in via permease (no H+), encoded by zupT or corA.
- Co2+ [cytosol] + H+ [periplasm] -> Co2+ [periplasm] + H+ [cytosol]. Cobalt (Co+2) transport out via proton antiport (periplasm), encoded by fieF or zitB.
- ATP [cytosol] + H2O [cytosol] + Potassium [periplasm] -> ADP [cytosol] + H+ [cytosol] + Potassium [cytosol] + Phosphate [cytosol]. Potassium ABC transporter (periplasm) (EC 3.6.3.10, 3.6.3.12), encoded by kdpA and kdpC and kdpB.
- H+ [periplasm] + Potassium [cytosol] -> H+ [cytosol] + Potassium [periplasm]. Potassium transport out via proton antiport (periplasm), encoded by kefC or kefB or mdfA or chaA.
- H+ [periplasm] + Potassium [periplasm] -> H+ [cytosol] + Potassium [cytosol]. Potassium transport in via proton symport (periplasm), encoded by kup or kch or (sapD and trkA and trkH) or (sapD and trkA and trkG).
- H+ [periplasm] + Mn2+ [cytosol] -> H+ [cytosol] + Mn2+ [periplasm]. Manganese (Mn+2) transport out via proton antiport (periplasm), encoded by fieF or zitB.
- Mn2+ [periplasm] -> Mn2+ [cytosol]. Manganese transport in via permease (no H+), encoded by zupT.
- ATP [cytosol] + H2O [cytosol] + Nickel [cytosol] -> ADP [cytosol] + H+ [cytosol] + Nickel [periplasm] + Phosphate [cytosol]. Nickle (Ni+2) ABC transporter (periplasm) (EC 3.6.3.24), encoded by zntA.
- Nickel [periplasm] -> Nickel [cytosol]. Nickel (+2) transport in via permease (no H+), encoded by corA.
- H+ [periplasm] + Nickel [cytosol] -> H+ [cytosol] + Nickel [periplasm]. Nickle (Ni+2) transport out via proton antiport (periplasm), encoded by fieF or zitB.
- ATP [cytosol] + H2O [cytosol] + Nickel [periplasm] -> ADP [cytosol] + H+ [cytosol] + Nickel [cytosol] + Phosphate [cytosol]. Nickel transport via ABC system (uptake, periplasm) (EC 3.6.3.24), encoded by mgtA or (nikD and nikA and nikC and nikB and nikE).
- H+ [periplasm] + Nitrite [periplasm] <-> H+ [cytosol] + Nitrite [cytosol]. Nitrite transport in via proton symport, reversible (periplasm), encoded by nirC or narK.
- Nitrite [cytosol] + Nitrate [periplasm] -> Nitrite [periplasm] + Nitrate [cytosol]. Nitrate transport in via nitrite antiport (periplasm), encoded by narU or narK.
- ATP [cytosol] + H2O [cytosol] + Zinc [cytosol] -> ADP [cytosol] + H+ [cytosol] + Phosphate [cytosol] + Zinc [periplasm]. Zinc (Zn+2) ABC transporter, efflux (periplasm) (EC 3.6.3.5), encoded by zntA.
- Zinc [periplasm] -> Zinc [cytosol]. Zinc transport in via permease (no H+), encoded by zupT.
- H+ [periplasm] + Zinc [cytosol] -> H+ [cytosol] + Zinc [periplasm]. Zinc (Zn+2) transport out via proton antiport (periplasm), encoded by zitB or fieF.
- ATP [cytosol] + H2O [cytosol] + Zinc [periplasm] -> ADP [cytosol] + H+ [cytosol] + Phosphate [cytosol] + Zinc [cytosol]. Zinc (Zn+2) transport via ABC system (periplasm) (EC 3.6.3.5), encoded by znuA and znuC and znuB.

Genes: cusB, cusC, cusA, cusF, arsC, grxB, chaA, yrbG, zntA, zitB, fieF, zupT, clcB, clcA, corA, cueO, copA, pspE, fes, ssuD, feoB, mntH, fecC, fecD, fecB, fecE, fepD, fepG, fepC, fepB, fhuB, fhuD, fhuC, kdpA, kdpC, kdpB, kup, kch, sapD, trkA, trkH, trkG, kefC, kefB, mdfA, mgtA, cysA, cysP, cysW, cysU, sbp, modB, modA, modC, nhaB, nhaA, amtB, nikD, nikA, nikC, nikB, nikE, nirC, narK, narU, pitA, pitB, pstB, pstC, pstA, pstS, znuA, znuC, znuB